Pathway: Fatty acid metabolism - Aliisedimentitalea scapharcae
KEGG pathway asca01212
Organism: Aliisedimentitalea scapharcae (Prokaryotes > Bacteria > Alphaproteobacteria > Aliisedimentitalea)
The steps and any description are KEGG's general ones. This genome's genes are matched to them by orthology.
Class: Pathway map

Fatty acid biosynthesis, elongation (module M00083, complete in this genome)
1. Acetyl-[acyl-carrier protein] + Malonyl-[acyl-carrier protein] => Acetoacetyl-[acp]. Acetyl-[acyl-carrier protein] + Malonyl-[acyl-carrier protein] <=> Acetoacetyl-[acp] + CO2 + Acyl-carrier protein (R04355, EC 2.3.1.179, 2.3.1.41). Catalysed by 3-oxoacyl-[acyl-carrier-protein] synthase I: fabB (QEZ52_03705); 3-oxoacyl-[acyl-carrier-protein] synthase II: fabF (QEZ52_09485).
2. Acetoacetyl-[acp] => (3R)-3-Hydroxybutanoyl-[acyl-carrier protein]. (3R)-3-Hydroxybutanoyl-[acyl-carrier protein] + NADP+ <=> Acetoacetyl-[acp] + NADPH + H+ (R04533, EC 1.1.1.100). Catalysed by 3-oxoacyl-[acyl-carrier protein] reductase: QEZ52_04750, fabG (QEZ52_09465), QEZ52_14380, QEZ52_19600.
3. (3R)-3-Hydroxybutanoyl-[acyl-carrier protein] => But-2-enoyl-[acyl-carrier protein]. (3R)-3-Hydroxybutanoyl-[acyl-carrier protein] <=> But-2-enoyl-[acyl-carrier protein] + H2O (R04428, EC 4.2.1.59). Catalysed by 3-hydroxyacyl-[acyl-carrier protein] dehydratase / trans-2-decenoyl-[acyl-carrier protein] isomerase: fabA (QEZ52_03720); 3-hydroxyacyl-[acyl-carrier-protein] dehydratase: fabZ (QEZ52_11335).
4. But-2-enoyl-[acyl-carrier protein] => Butyryl-[acp]. Butyryl-[acp] + NAD+ <=> But-2-enoyl-[acyl-carrier protein] + NADH + H+ (R04429, EC 1.3.1.9). Catalysed by enoyl-[acyl-carrier protein] reductase I: QEZ52_03700, fabI (QEZ52_10170). Alternatively: Butyryl-[acp] + NADP+ <=> But-2-enoyl-[acyl-carrier protein] + NADPH + H+ (R04430, EC 1.3.1.10). Catalysed by enoyl-[acyl-carrier protein] reductase I: QEZ52_03700, fabI.
5. Butyryl-[acp] + Malonyl-[acyl-carrier protein] => 3-Oxohexanoyl-[acp]. Butyryl-[acp] + Malonyl-[acyl-carrier protein] <=> 3-Oxohexanoyl-[acp] + CO2 + Acyl-carrier protein (R04952, EC 2.3.1.179, 2.3.1.41). Catalysed by 3-oxoacyl-[acyl-carrier-protein] synthase I: fabB; 3-oxoacyl-[acyl-carrier-protein] synthase II: fabF.
6. 3-Oxohexanoyl-[acp] => (3R)-3-Hydroxyhexanoyl-[acyl-carrier protein]. (3R)-3-Hydroxyhexanoyl-[acyl-carrier protein] + NADP+ <=> 3-Oxohexanoyl-[acp] + NADPH + H+ (R04953, EC 1.1.1.100). Catalysed by 3-oxoacyl-[acyl-carrier protein] reductase: QEZ52_04750, fabG, QEZ52_14380, QEZ52_19600.
7. (3R)-3-Hydroxyhexanoyl-[acyl-carrier protein] => trans-Hex-2-enoyl-[acp]. (3R)-3-Hydroxyhexanoyl-[acyl-carrier protein] <=> trans-Hex-2-enoyl-[acp] + H2O (R04954, EC 4.2.1.59). Catalysed by 3-hydroxyacyl-[acyl-carrier protein] dehydratase / trans-2-decenoyl-[acyl-carrier protein] isomerase: fabA; 3-hydroxyacyl-[acyl-carrier-protein] dehydratase: fabZ.
8. trans-Hex-2-enoyl-[acp] => Hexanoyl-[acp]. Hexanoyl-[acp] + NAD+ <=> trans-Hex-2-enoyl-[acp] + NADH + H+ (R04955, EC 1.3.1.9). Catalysed by enoyl-[acyl-carrier protein] reductase I: QEZ52_03700, fabI. Alternatively: Hexanoyl-[acp] + NADP+ <=> trans-Hex-2-enoyl-[acp] + NADPH + H+ (R04956, EC 1.3.1.10). Catalysed by enoyl-[acyl-carrier protein] reductase I: QEZ52_03700, fabI.
9. Hexanoyl-[acp] + Malonyl-[acyl-carrier protein] => 3-Oxooctanoyl-[acp]. Hexanoyl-[acp] + Malonyl-[acyl-carrier protein] <=> 3-Oxooctanoyl-[acp] + CO2 + Acyl-carrier protein (R04957, EC 2.3.1.179, 2.3.1.41). Catalysed by 3-oxoacyl-[acyl-carrier-protein] synthase I: fabB; 3-oxoacyl-[acyl-carrier-protein] synthase II: fabF.
10. 3-Oxooctanoyl-[acp] => (3R)-3-Hydroxyoctanoyl-[acyl-carrier protein]. (3R)-3-Hydroxyoctanoyl-[acyl-carrier protein] + NADP+ <=> 3-Oxooctanoyl-[acp] + NADPH + H+ (R04536, EC 1.1.1.100). Catalysed by 3-oxoacyl-[acyl-carrier protein] reductase: QEZ52_04750, fabG, QEZ52_14380, QEZ52_19600.
11. (3R)-3-Hydroxyoctanoyl-[acyl-carrier protein] => trans-Oct-2-enoyl-[acp]. (3R)-3-Hydroxyoctanoyl-[acyl-carrier protein] <=> trans-Oct-2-enoyl-[acp] + H2O (R04537, EC 4.2.1.59). Catalysed by 3-hydroxyacyl-[acyl-carrier protein] dehydratase / trans-2-decenoyl-[acyl-carrier protein] isomerase: fabA; 3-hydroxyacyl-[acyl-carrier-protein] dehydratase: fabZ.
12. trans-Oct-2-enoyl-[acp] => Octanoyl-[acp]. Octanoyl-[acp] + NAD+ <=> trans-Oct-2-enoyl-[acp] + NADH + H+ (R04958, EC 1.3.1.9). Catalysed by enoyl-[acyl-carrier protein] reductase I: QEZ52_03700, fabI. Alternatively: Octanoyl-[acp] + NADP+ <=> trans-Oct-2-enoyl-[acp] + NADPH + H+ (R04959, EC 1.3.1.10). Catalysed by enoyl-[acyl-carrier protein] reductase I: QEZ52_03700, fabI.
13. Octanoyl-[acp] + Malonyl-[acyl-carrier protein] => 3-Oxodecanoyl-[acp]. Octanoyl-[acp] + Malonyl-[acyl-carrier protein] <=> 3-Oxodecanoyl-[acp] + CO2 + Acyl-carrier protein (R04960, EC 2.3.1.179, 2.3.1.41). Catalysed by 3-oxoacyl-[acyl-carrier-protein] synthase I: fabB; 3-oxoacyl-[acyl-carrier-protein] synthase II: fabF.
14. 3-Oxodecanoyl-[acp] => (3R)-3-Hydroxydecanoyl-[acyl-carrier protein]. (3R)-3-Hydroxydecanoyl-[acyl-carrier protein] + NADP+ <=> 3-Oxodecanoyl-[acp] + NADPH (R04534, EC 1.1.1.100). Catalysed by 3-oxoacyl-[acyl-carrier protein] reductase: QEZ52_04750, fabG, QEZ52_14380, QEZ52_19600.
15. (3R)-3-Hydroxydecanoyl-[acyl-carrier protein] => trans-Dec-2-enoyl-[acp]. (3R)-3-Hydroxydecanoyl-[acyl-carrier protein] <=> trans-Dec-2-enoyl-[acp] + H2O (R04535, EC 4.2.1.59). Catalysed by 3-hydroxyacyl-[acyl-carrier protein] dehydratase / trans-2-decenoyl-[acyl-carrier protein] isomerase: fabA; 3-hydroxyacyl-[acyl-carrier-protein] dehydratase: fabZ.
16. trans-Dec-2-enoyl-[acp] => Decanoyl-[acp]. Decanoyl-[acp] + NAD+ <=> trans-Dec-2-enoyl-[acp] + NADH + H+ (R04961, EC 1.3.1.9). Catalysed by enoyl-[acyl-carrier protein] reductase I: QEZ52_03700, fabI. Alternatively: Decanoyl-[acp] + NADP+ <=> trans-Dec-2-enoyl-[acp] + NADPH + H+ (R04962, EC 1.3.1.10). Catalysed by enoyl-[acyl-carrier protein] reductase I: QEZ52_03700, fabI.
17. Decanoyl-[acp] + Malonyl-[acyl-carrier protein] => 3-Oxododecanoyl-[acp]. Decanoyl-[acp] + Malonyl-[acyl-carrier protein] <=> 3-Oxododecanoyl-[acp] + CO2 + Acyl-carrier protein (R04963, EC 2.3.1.179, 2.3.1.41). Catalysed by 3-oxoacyl-[acyl-carrier-protein] synthase I: fabB; 3-oxoacyl-[acyl-carrier-protein] synthase II: fabF.
18. 3-Oxododecanoyl-[acp] => (3R)-3-Hydroxydodecanoyl-[acyl-carrier protein]. (3R)-3-Hydroxydodecanoyl-[acyl-carrier protein] + NADP+ <=> 3-Oxododecanoyl-[acp] + NADPH + H+ (R04964, EC 1.1.1.100). Catalysed by 3-oxoacyl-[acyl-carrier protein] reductase: QEZ52_04750, fabG, QEZ52_14380, QEZ52_19600.
19. (3R)-3-Hydroxydodecanoyl-[acyl-carrier protein] => trans-Dodec-2-enoyl-[acp]. (3R)-3-Hydroxydodecanoyl-[acyl-carrier protein] <=> trans-Dodec-2-enoyl-[acp] + H2O (R04965, EC 4.2.1.59). Catalysed by 3-hydroxyacyl-[acyl-carrier protein] dehydratase / trans-2-decenoyl-[acyl-carrier protein] isomerase: fabA; 3-hydroxyacyl-[acyl-carrier-protein] dehydratase: fabZ.
20. trans-Dodec-2-enoyl-[acp] => Dodecanoyl-[acyl-carrier protein]. Dodecanoyl-[acyl-carrier protein] + NAD+ <=> trans-Dodec-2-enoyl-[acp] + NADH + H+ (R04724, EC 1.3.1.9). Catalysed by enoyl-[acyl-carrier protein] reductase I: QEZ52_03700, fabI. Alternatively: Dodecanoyl-[acyl-carrier protein] + NADP+ <=> trans-Dodec-2-enoyl-[acp] + NADPH + H+ (R04725, EC 1.3.1.10). Catalysed by enoyl-[acyl-carrier protein] reductase I: QEZ52_03700, fabI.
21. Dodecanoyl-[acyl-carrier protein] + Malonyl-[acyl-carrier protein] => 3-Oxotetradecanoyl-[acp]. Dodecanoyl-[acyl-carrier protein] + Malonyl-[acyl-carrier protein] <=> 3-Oxotetradecanoyl-[acp] + CO2 + Acyl-carrier protein (R04726, EC 2.3.1.179, 2.3.1.41). Catalysed by 3-oxoacyl-[acyl-carrier-protein] synthase I: fabB; 3-oxoacyl-[acyl-carrier-protein] synthase II: fabF.
22. 3-Oxotetradecanoyl-[acp] => (3R)-3-Hydroxytetradecanoyl-[acyl-carrier protein]. (3R)-3-Hydroxytetradecanoyl-[acyl-carrier protein] + NADP+ <=> 3-Oxotetradecanoyl-[acp] + NADPH + H+ (R04566, EC 1.1.1.100). Catalysed by 3-oxoacyl-[acyl-carrier protein] reductase: QEZ52_04750, fabG, QEZ52_14380, QEZ52_19600.
23. (3R)-3-Hydroxytetradecanoyl-[acyl-carrier protein] => trans-Tetradec-2-enoyl-[acp]. (3R)-3-Hydroxytetradecanoyl-[acyl-carrier protein] <=> trans-Tetradec-2-enoyl-[acp] + H2O (R04568, EC 4.2.1.59). Catalysed by 3-hydroxyacyl-[acyl-carrier protein] dehydratase / trans-2-decenoyl-[acyl-carrier protein] isomerase: fabA; 3-hydroxyacyl-[acyl-carrier-protein] dehydratase: fabZ.
24. trans-Tetradec-2-enoyl-[acp] => Tetradecanoyl-[acp]. Tetradecanoyl-[acp] + NAD+ <=> trans-Tetradec-2-enoyl-[acp] + NADH + H+ (R04966, EC 1.3.1.9). Catalysed by enoyl-[acyl-carrier protein] reductase I: QEZ52_03700, fabI. Alternatively: Tetradecanoyl-[acp] + NADP+ <=> trans-Tetradec-2-enoyl-[acp] + NADPH + H+ (R04967, EC 1.3.1.10). Catalysed by enoyl-[acyl-carrier protein] reductase I: QEZ52_03700, fabI.
25. Tetradecanoyl-[acp] + Malonyl-[acyl-carrier protein] => 3-Oxohexadecanoyl-[acp]. Tetradecanoyl-[acp] + Malonyl-[acyl-carrier protein] <=> 3-Oxohexadecanoyl-[acp] + CO2 + Acyl-carrier protein (R04968, EC 2.3.1.179, 2.3.1.41). Catalysed by 3-oxoacyl-[acyl-carrier-protein] synthase I: fabB; 3-oxoacyl-[acyl-carrier-protein] synthase II: fabF.
26. 3-Oxohexadecanoyl-[acp] => (3R)-3-Hydroxypalmitoyl-[acyl-carrier protein]. (3R)-3-Hydroxypalmitoyl-[acyl-carrier protein] + NADP+ <=> 3-Oxohexadecanoyl-[acp] + NADPH + H+ (R04543, EC 1.1.1.100). Catalysed by 3-oxoacyl-[acyl-carrier protein] reductase: QEZ52_04750, fabG, QEZ52_14380, QEZ52_19600.
27. (3R)-3-Hydroxypalmitoyl-[acyl-carrier protein] => trans-Hexadec-2-enoyl-[acp]. (3R)-3-Hydroxypalmitoyl-[acyl-carrier protein] <=> trans-Hexadec-2-enoyl-[acp] + H2O (R04544, EC 4.2.1.59). Catalysed by 3-hydroxyacyl-[acyl-carrier protein] dehydratase / trans-2-decenoyl-[acyl-carrier protein] isomerase: fabA; 3-hydroxyacyl-[acyl-carrier-protein] dehydratase: fabZ.
28. trans-Hexadec-2-enoyl-[acp] => Hexadecanoyl-[acp]. Hexadecanoyl-[acp] + NAD+ <=> trans-Hexadec-2-enoyl-[acp] + NADH + H+ (R04969, EC 1.3.1.9). Catalysed by enoyl-[acyl-carrier protein] reductase I: QEZ52_03700, fabI. Alternatively: Hexadecanoyl-[acp] + NADP+ <=> trans-Hexadec-2-enoyl-[acp] + NADPH + H+ (R04970, EC 1.3.1.10). Catalysed by enoyl-[acyl-carrier protein] reductase I: QEZ52_03700, fabI.

beta-Oxidation (module M00087, complete in this genome)
1. Palmitoyl-CoA => trans-Hexadec-2-enoyl-CoA. Palmitoyl-CoA + FAD <=> trans-Hexadec-2-enoyl-CoA + FADH2 (R01279, EC 1.3.8.7, 1.3.8.8). Catalysed by acyl-CoA dehydrogenase: QEZ52_04490, QEZ52_05505, QEZ52_05685, QEZ52_06295, QEZ52_17395; long-chain-acyl-CoA dehydrogenase: QEZ52_15420.
2. trans-Hexadec-2-enoyl-CoA <=> (S)-3-Hydroxyhexadecanoyl-CoA. (S)-3-Hydroxyhexadecanoyl-CoA <=> trans-Hexadec-2-enoyl-CoA + H2O (R04738, EC 4.2.1.17). Catalysed by 3-hydroxyacyl-CoA dehydrogenase / enoyl-CoA hydratase / 3-hydroxybutyryl-CoA epimerase: QEZ52_15440.
3. (S)-3-Hydroxyhexadecanoyl-CoA <=> 3-Oxopalmitoyl-CoA. (S)-3-Hydroxyhexadecanoyl-CoA + NAD+ <=> 3-Oxopalmitoyl-CoA + NADH + H+ (R04737, EC 1.1.1.35). Catalysed by 3-hydroxyacyl-CoA dehydrogenase / enoyl-CoA hydratase / 3-hydroxybutyryl-CoA epimerase: QEZ52_15440; 3-hydroxyacyl-CoA dehydrogenase: QEZ52_02560.
4. 3-Oxopalmitoyl-CoA <=> Tetradecanoyl-CoA + Acetyl-CoA. Tetradecanoyl-CoA + Acetyl-CoA <=> CoA + 3-Oxopalmitoyl-CoA (R03991, EC 2.3.1.16). Catalysed by acetyl-CoA acyltransferase: QEZ52_02565.
5. Tetradecanoyl-CoA => trans-Tetradec-2-enoyl-CoA. Tetradecanoyl-CoA + FAD <=> trans-Tetradec-2-enoyl-CoA + FADH2 (R03990, EC 1.3.8.7, 1.3.8.8). Catalysed by acyl-CoA dehydrogenase: QEZ52_04490, QEZ52_05505, QEZ52_05685, QEZ52_06295, QEZ52_17395; long-chain-acyl-CoA dehydrogenase: QEZ52_15420.
6. trans-Tetradec-2-enoyl-CoA <=> (S)-3-Hydroxytetradecanoyl-CoA. (S)-3-Hydroxytetradecanoyl-CoA <=> trans-Tetradec-2-enoyl-CoA + H2O (R04740, EC 4.2.1.17). Catalysed by 3-hydroxyacyl-CoA dehydrogenase / enoyl-CoA hydratase / 3-hydroxybutyryl-CoA epimerase: QEZ52_15440.
7. (S)-3-Hydroxytetradecanoyl-CoA <=> 3-Oxotetradecanoyl-CoA. (S)-3-Hydroxytetradecanoyl-CoA + NAD+ <=> 3-Oxotetradecanoyl-CoA + NADH (R04739, EC 1.1.1.35). Catalysed by 3-hydroxyacyl-CoA dehydrogenase / enoyl-CoA hydratase / 3-hydroxybutyryl-CoA epimerase: QEZ52_15440; 3-hydroxyacyl-CoA dehydrogenase: QEZ52_02560.
8. 3-Oxotetradecanoyl-CoA <=> Lauroyl-CoA + Acetyl-CoA. Lauroyl-CoA + Acetyl-CoA <=> CoA + 3-Oxotetradecanoyl-CoA (R03858, EC 2.3.1.16). Catalysed by acetyl-CoA acyltransferase: QEZ52_02565.
9. Lauroyl-CoA => 2-trans-Dodecenoyl-CoA. Lauroyl-CoA + FAD <=> 2-trans-Dodecenoyl-CoA + FADH2 (R03857, EC 1.3.8.7, 1.3.8.8). Catalysed by acyl-CoA dehydrogenase: QEZ52_04490, QEZ52_05505, QEZ52_05685, QEZ52_06295, QEZ52_17395; long-chain-acyl-CoA dehydrogenase: QEZ52_15420.
10. 2-trans-Dodecenoyl-CoA <=> (S)-3-Hydroxydodecanoyl-CoA. (S)-3-Hydroxydodecanoyl-CoA <=> 2-trans-Dodecenoyl-CoA + H2O (R04170, EC 4.2.1.17). Catalysed by 3-hydroxyacyl-CoA dehydrogenase / enoyl-CoA hydratase / 3-hydroxybutyryl-CoA epimerase: QEZ52_15440.
11. (S)-3-Hydroxydodecanoyl-CoA <=> 3-Oxododecanoyl-CoA. (S)-3-Hydroxydodecanoyl-CoA + NAD+ <=> 3-Oxododecanoyl-CoA + NADH + H+ (R04741, EC 1.1.1.35). Catalysed by 3-hydroxyacyl-CoA dehydrogenase / enoyl-CoA hydratase / 3-hydroxybutyryl-CoA epimerase: QEZ52_15440; 3-hydroxyacyl-CoA dehydrogenase: QEZ52_02560.
12. 3-Oxododecanoyl-CoA <=> Decanoyl-CoA + Acetyl-CoA. Decanoyl-CoA + Acetyl-CoA <=> CoA + 3-Oxododecanoyl-CoA (R04742, EC 2.3.1.16). Catalysed by acetyl-CoA acyltransferase: QEZ52_02565.
13. Decanoyl-CoA => trans-Dec-2-enoyl-CoA. Decanoyl-CoA + FAD <=> trans-Dec-2-enoyl-CoA + FADH2 (R04754, EC 1.3.8.7, 1.3.8.8). Catalysed by acyl-CoA dehydrogenase: QEZ52_04490, QEZ52_05505, QEZ52_05685, QEZ52_06295, QEZ52_17395; long-chain-acyl-CoA dehydrogenase: QEZ52_15420.
14. trans-Dec-2-enoyl-CoA <=> (S)-Hydroxydecanoyl-CoA. (S)-Hydroxydecanoyl-CoA <=> trans-Dec-2-enoyl-CoA + H2O (R04744, EC 4.2.1.17). Catalysed by 3-hydroxyacyl-CoA dehydrogenase / enoyl-CoA hydratase / 3-hydroxybutyryl-CoA epimerase: QEZ52_15440.
15. (S)-Hydroxydecanoyl-CoA <=> 3-Oxodecanoyl-CoA. (S)-Hydroxydecanoyl-CoA + NAD+ <=> 3-Oxodecanoyl-CoA + NADH + H+ (R04743, EC 1.1.1.35). Catalysed by 3-hydroxyacyl-CoA dehydrogenase: QEZ52_02560.
16. 3-Oxodecanoyl-CoA <=> Octanoyl-CoA + Acetyl-CoA. Octanoyl-CoA + Acetyl-CoA <=> CoA + 3-Oxodecanoyl-CoA (R03778, EC 2.3.1.16). Catalysed by acetyl-CoA acyltransferase: QEZ52_02565.
17. Octanoyl-CoA => trans-Oct-2-enoyl-CoA. Octanoyl-CoA + FAD <=> trans-Oct-2-enoyl-CoA + FADH2 (R03777, EC 1.3.8.7, 1.3.8.8). Catalysed by acyl-CoA dehydrogenase: QEZ52_04490, QEZ52_05505, QEZ52_05685, QEZ52_06295, QEZ52_17395; long-chain-acyl-CoA dehydrogenase: QEZ52_15420.
18. trans-Oct-2-enoyl-CoA <=> (S)-3-Hydroxyoctanoyl-CoA. (S)-3-Hydroxyoctanoyl-CoA <=> trans-Oct-2-enoyl-CoA + H2O (R04746, EC 4.2.1.17). Catalysed by 3-hydroxyacyl-CoA dehydrogenase / enoyl-CoA hydratase / 3-hydroxybutyryl-CoA epimerase: QEZ52_15440.
19. (S)-3-Hydroxyoctanoyl-CoA <=> 3-Oxooctanoyl-CoA. (S)-3-Hydroxyoctanoyl-CoA + NAD+ <=> 3-Oxooctanoyl-CoA + NADH + H+ (R04745, EC 1.1.1.35). Catalysed by 3-hydroxyacyl-CoA dehydrogenase / enoyl-CoA hydratase / 3-hydroxybutyryl-CoA epimerase: QEZ52_15440; 3-hydroxyacyl-CoA dehydrogenase: QEZ52_02560.
20. 3-Oxooctanoyl-CoA <=> Hexanoyl-CoA + Acetyl-CoA. Hexanoyl-CoA + Acetyl-CoA <=> CoA + 3-Oxooctanoyl-CoA (R04747, EC 2.3.1.16). Catalysed by acetyl-CoA acyltransferase: QEZ52_02565.
21. Hexanoyl-CoA => trans-Hex-2-enoyl-CoA. Hexanoyl-CoA + FAD <=> trans-Hex-2-enoyl-CoA + FADH2 (R04751, EC 1.3.8.7, 1.3.8.8). Catalysed by acyl-CoA dehydrogenase: QEZ52_04490, QEZ52_05505, QEZ52_05685, QEZ52_06295, QEZ52_17395; long-chain-acyl-CoA dehydrogenase: QEZ52_15420.
22. trans-Hex-2-enoyl-CoA <=> (S)-Hydroxyhexanoyl-CoA. (S)-Hydroxyhexanoyl-CoA <=> trans-Hex-2-enoyl-CoA + H2O (R04749, EC 4.2.1.17). Catalysed by 3-hydroxyacyl-CoA dehydrogenase / enoyl-CoA hydratase / 3-hydroxybutyryl-CoA epimerase: QEZ52_15440.
23. (S)-Hydroxyhexanoyl-CoA <=> 3-Oxohexanoyl-CoA. (S)-Hydroxyhexanoyl-CoA + NAD+ <=> 3-Oxohexanoyl-CoA + NADH + H+ (R04748, EC 1.1.1.35). Catalysed by 3-hydroxyacyl-CoA dehydrogenase / enoyl-CoA hydratase / 3-hydroxybutyryl-CoA epimerase: QEZ52_15440; 3-hydroxyacyl-CoA dehydrogenase: QEZ52_02560.
24. 3-Oxohexanoyl-CoA <=> Butanoyl-CoA + Acetyl-CoA. Acetyl-CoA + Butanoyl-CoA <=> CoA + 3-Oxohexanoyl-CoA (R01177, EC 2.3.1.16, 2.3.1.9). Catalysed by acetyl-CoA C-acetyltransferase: QEZ52_05095, QEZ52_15430, QEZ52_19820, QEZ52_20605, QEZ52_21680; acetyl-CoA acyltransferase: QEZ52_02565.
25. Butanoyl-CoA <=> Crotonoyl-CoA. Butanoyl-CoA + FAD <=> FADH2 + Crotonoyl-CoA (R01175, EC 1.3.8.7). Catalysed by acyl-CoA dehydrogenase: QEZ52_04490, QEZ52_05505, QEZ52_05685, QEZ52_06295, QEZ52_17395.
26. Crotonoyl-CoA <=> (S)-3-Hydroxybutanoyl-CoA. (S)-3-Hydroxybutanoyl-CoA <=> Crotonoyl-CoA + H2O (R03026, EC 4.2.1.17). Catalysed by 3-hydroxyacyl-CoA dehydrogenase / enoyl-CoA hydratase / 3-hydroxybutyryl-CoA epimerase: QEZ52_15440.
27. (S)-3-Hydroxybutanoyl-CoA <=> Acetoacetyl-CoA. (S)-3-Hydroxybutanoyl-CoA + NAD+ <=> Acetoacetyl-CoA + NADH + H+ (R01975, EC 1.1.1.35). Catalysed by 3-hydroxyacyl-CoA dehydrogenase / enoyl-CoA hydratase / 3-hydroxybutyryl-CoA epimerase: QEZ52_15440; 3-hydroxyacyl-CoA dehydrogenase: QEZ52_02560.
28. Acetoacetyl-CoA <=> Acetyl-CoA. 2 Acetyl-CoA <=> CoA + Acetoacetyl-CoA (R00238, EC 2.3.1.16, 2.3.1.9). Catalysed by acetyl-CoA C-acetyltransferase: QEZ52_05095, QEZ52_15430, QEZ52_19820, QEZ52_20605, QEZ52_21680; acetyl-CoA acyltransferase: QEZ52_02565.

Fatty acid biosynthesis, initiation (module M00082, complete in this genome)
1. Acetyl-CoA => Malonyl-CoA. ATP + Acetyl-CoA + HCO3- <=> ADP + Orthophosphate + Malonyl-CoA (R00742, EC 6.4.1.2). Catalysed by acetyl-CoA carboxylase, biotin carboxylase subunit: accC (QEZ52_15120); acetyl-CoA carboxylase carboxyl transferase subunit alpha: QEZ52_04620; acetyl-CoA carboxylase carboxyl transferase subunit beta: accD (QEZ52_19420); acetyl-CoA carboxylase biotin carboxyl carrier protein: accB (QEZ52_15115).
2. Malonyl-CoA => Malonyl-[acyl-carrier protein]. Malonyl-CoA + Acyl-carrier protein <=> CoA + Malonyl-[acyl-carrier protein] (R01626, EC 2.3.1.39). Catalysed by [acyl-carrier-protein] S-malonyltransferase: fabD (QEZ52_09460).
3. From the substrate of step 1: Acetyl-CoA => Acetyl-[acyl-carrier protein]. Reaction R01624. No gene is listed for this step.
4. Acetyl-[acyl-carrier protein] + Malonyl-[acyl-carrier protein] => Acetoacetyl-[acp]. Reaction R04355 (fabB, fabF), as in step 1 of module M00083.
  Alternative to steps 3-4: Acetyl-CoA + Malonyl-[acyl-carrier protein] => Acetoacetyl-[acp]. Acetyl-CoA + Malonyl-[acyl-carrier protein] <=> Acetoacetyl-[acp] + CoA + CO2 (R10707, EC 2.3.1.180). Catalysed by 3-oxoacyl-[acyl-carrier-protein] synthase III: QEZ52_10550.

Further reactions
  Hexadecanoic acid => Palmitoyl-CoA. ATP + Hexadecanoic acid + CoA <=> AMP + Palmitoyl-CoA + Diphosphate (R01280, EC 6.2.1.3). Catalysed by long-chain-fatty-acid---CoA ligase: QEZ52_15105, QEZ52_17210, QEZ52_20155.
  Hexadecanoyl-[acp] => 3-Oxostearoyl-[acp]. Hexadecanoyl-[acp] + Malonyl-[acyl-carrier protein] <=> 3-Oxostearoyl-[acp] + Acyl-carrier protein + CO2 (R07762, EC 2.3.1.179, 2.3.1.41). Catalysed by 3-oxoacyl-[acyl-carrier-protein] synthase I: fabB; 3-oxoacyl-[acyl-carrier-protein] synthase II: fabF.
  3-Oxostearoyl-[acp] => (3R)-3-Hydroxyoctadecanoyl-[acyl-carrier protein]. 3-Oxostearoyl-[acp] + NADPH + H+ <=> (3R)-3-Hydroxyoctadecanoyl-[acyl-carrier protein] + NADP+ (R07763, EC 1.1.1.100). Catalysed by 3-oxoacyl-[acyl-carrier protein] reductase: QEZ52_04750, fabG, QEZ52_14380, QEZ52_19600.
  (3R)-3-Hydroxyoctadecanoyl-[acyl-carrier protein] => (2E)-Octadecenoyl-[acp]. (3R)-3-Hydroxyoctadecanoyl-[acyl-carrier protein] <=> (2E)-Octadecenoyl-[acp] + H2O (R07764, EC 2.3.1.-, 4.2.1.-). Catalysed by 3-hydroxyacyl-[acyl-carrier-protein] dehydratase: fabZ.
  (2E)-Octadecenoyl-[acp] => Octadecanoyl-[acyl-carrier protein]. (2E)-Octadecenoyl-[acp] + NADH + H+ <=> Octadecanoyl-[acyl-carrier protein] + NAD+ (R07765, EC 1.3.1.9). Catalysed by enoyl-[acyl-carrier protein] reductase I: QEZ52_03700, fabI.

Modules complete in this genome
  beta-Oxidation, acyl-CoA synthesis (M00086)
  Fatty acid biosynthesis, initiation (M00082)
  Fatty acid biosynthesis, elongation (M00083)
  beta-Oxidation (M00087)
